# Sulfur cycle - Natronobacterium gregoryi
KEGG pathway nge01320
Organism: Natronobacterium gregoryi (Prokaryotes > Archaea > Methanobacteriota > Natronobacterium)
The steps and any description are KEGG's general ones. This genome's genes are matched to them by orthology.
Class: Pathway map

Sulfur is one of the six most common chemical elements CHNOPS that constitute living organisms. This map shows a biogeochemical cycle of sulfur compounds and how different microorganisms are responsible for chemical transformations under different environments including atmospheric, hydrospheric and lithospheric environments. Details of chemical reactions and responsible enzymes are shown in map00920 for Sulfur metabolism. Here chemical transformations are represented by KEGG modules, including sulfur reduction from elemental sulfur to hydrogen sulfide by sulfur-reducing bacteria and archaea, sulfide oxidation from hydrogen sulfide to elemental sulfur by sulfur-oxidizing phototrophs, sulfur oxidataion from thiosulfate to sulfate by sulfur-oxidizing chemotrophs, dissimilatory sulfate reduction by sulfate-reducing bacteria and archaea, and assimilatory sulfate reduction by both prokaryotes and eukaryotes excluding animals.

## Reactions
  3'-Phosphoadenylyl sulfate => Sulfite. Thioredoxin + 3'-Phosphoadenylyl sulfate <=> Thioredoxin disulfide + Sulfite + Adenosine 3',5'-bisphosphate (R02021, EC 1.8.4.8). Catalysed by phosphoadenosine phosphosulfate reductase: Natgr_0272.
  Hydrogen sulfide => L-Cysteine. O-Acetyl-L-serine + Hydrogen sulfide <=> L-Cysteine + Acetate (R00897, EC 2.5.1.47). Catalysed by cysteine synthase: Natgr_3352.

## Modules complete in this genome
  Cysteine biosynthesis, serine => cysteine (M00021)
